De Novo Triacylglycerol Biosynthesis TG(20:0/13:0/i-18:0) (SMP0105407, PW106448)

Organism: Rattus norvegicus
Category: Metabolic

Summary:
A triglyceride (TG, triacylglycerol, TAG, or triacylglyceride) is an ester derived from glycerol and three fatty acids. Triglycerides are the main constituents of body fat in humans and other animals, as well as vegetable fat. They are also present in the blood to enable the bidirectional transference of adipose fat and blood glucose from the liver, and are a major component of human skin oils (Wikipedia). De novo biosynthesis of triglycerides is also known as the phosphatidic acid pathway, and it is mainly associated with the liver and adipose tissue. All membrane-localized enzymes are coloured dark green in the image. First, dihydroxyacetone phosphate (or glycerone phosphate) from glycolysis is used by the cytosolic enzyme glycerol-3-phosphate dehydrogenase [NAD(+)] to synthesize sn-glycerol 3-phosphate. Second, the mitochondrial outer membrane enzyme glycerol-3-phosphate acyltransferase esterifies an acyl-group to the sn-1 position of sn-glycerol 3-phosphate to form 1-acyl-sn-glycerol 3-phosphate (lysophosphatidic acid or LPA). The next three steps are localized to the endoplasmic reticulum membrane. The enzyme 1-acyl-sn-glycerol-3-phosphate acyltransferase converts LPA into phosphatidic acid (1,2-diacyl-sn-glycerol 3-phosphate) by esterifying an acyl-group to the sn-2 position of the glycerol backbone. Next, magnesium-dependent phosphatidate phosphatase catalyzes the conversion of phosphatidic acid into diacylglycerol. Last, the enzyme diacylglycerol O-acyltransferase synthesizes triacylglycerol from diacylglycerol and a fatty acyl-CoA.

Proteins:
Glycerol-3-phosphate dehydrogenase [NAD(+)] (Gpd1l, D3ZAP9); Glycerol-3-phosphate acyltransferase 2, mitochondrial (Gpat2, D3ZI76); 1-acylglycerol-3-phosphate O-acyltransferase 1; Lipin 2; Diacylglycerol O-acyltransferase 1 (Dgat1, Q9ERM3)

Metabolites:
Coenzyme A; DG(20:0/13:0/0:0); Dihydroxyacetone phosphate; Eicosanoyl-CoA; Glycerol 3-phosphate; Hydrogen Ion; Isooctadecanoyl-CoA; LPA(20:0/0:0); NAD; NADH; PA(20:0/13:0); Phosphate; TG(20:0/13:0/i-18:0); Tridecanoyl-CoA; Water

Reactions:
1. NADH + Dihydroxyacetone phosphate + Hydrogen Ion => NAD + Glycerol 3-phosphate; catalyst: Glycerol-3-phosphate dehydrogenase [NAD(+)], cytoplasmic (Gpd1l)
2. Eicosanoyl-CoA + Glycerol 3-phosphate => Coenzyme A + LPA(20:0/0:0); catalyst: Glycerol-3-phosphate acyltransferase 2, mitochondrial (Gpat2)
3. Transport: LPA(20:0/0:0) [Mitochondrial Outer Membrane] => LPA(20:0/0:0) [Endoplasmic Reticulum Membrane]
4. LPA(20:0/0:0) + Tridecanoyl-CoA => Coenzyme A + PA(20:0/13:0); catalyst: 1-acylglycerol-3-phosphate O-acyltransferase 1
5. Water + PA(20:0/13:0) => Phosphate + DG(20:0/13:0/0:0); catalyst: Lipin 2
6. Isooctadecanoyl-CoA + DG(20:0/13:0/0:0) => Coenzyme A + TG(20:0/13:0/i-18:0); catalyst: Diacylglycerol O-acyltransferase (Dgat1)

Linked pathways:
Glycolysis via Dihydroxyacetone phosphate